One subsystem of P3_D2 (Mvgnu/glyclact), a genome-scale metabolic model of an organism or community that the file does not name: 9 reactions and 6 genes.
The model file names no subsystems; reactions are grouped by the subsystem or pathway that their identifiers have in BiGG, VMH, KEGG or MetaCyc, so a group may be only a fragment of its pathway.

reaction | equation | compartment | EC | gene rule | PMID
Beta-glucosidase | Cellobiose + H2O ⇌ 2 D-Glucose | cytosol | 3.2.1.21, 3.2.1.74 | HCFLCFEL_01472 or HCFLCFEL_02471 | -
Maltose 6  phosphate glucosidase | H2O + Maltose 6'-phosphate ⇌ D-Glucose 6-phosphate + D-Glucose | cytosol | 3.2.1.122 | - | -
Glycogen synthase  ADPGlc   4 units | 4 ADPglucose → 4 ADP + Glycogen 4 units linear glucan + 4 H+ | cytosol | - | - | -
1 4 alpha glucan branching enzyme  glyg4n   bglyg4n | Glycogen 4 units linear glucan → Branching glycogen 4 units | cytosol | - | - | -
Glycogen debranching enzyme  bglyg4n   glyg4n | Branching glycogen 4 units → Glycogen 4 units linear glucan | cytosol | - | HCFLCFEL_00981 | -
Isoamylase | Branching glycogen 4 units + H2O → Maltotetraose | cytosol | - | HCFLCFEL_00981 | -
RXN-12960 | ATP + Maltose ⇌ ADP + H+ + Alpha-maltose 1-phosphate | cytosol | - | HCFLCFEL_02522 | -
Alpha glucosidase | H2O + Maltose → 2 D-Glucose | cytosol | 3.2.1.20 | HCFLCFEL_00077 | -
MNXR86162 | Maltose + Phosphate → H2O + Maltose 6'-phosphate | cytosol | - | HCFLCFEL_02847 | -

Subsystem: Starch and sucrose metabolism